Terpenoid backbone biosynthesis in Staphylococcus aureus subsp aureus N315
Subsystem of AGORA2 Staphylococcus aureus subsp aureus N315, a genome-scale metabolic model of Staphylococcus aureus subsp aureus N315, version 2.01. It holds 8 reactions and 5 genes.

1. 1-deoxy-D-xylulose 5-phosphate synthase (DXPS), EC 4.1.3.37
   Glyceraldehyde 3-phosphate + H+ + Pyruvate => CO2 + 1-deoxy-D-xylulose 5-phosphate  (cytosol)
   MetaNetX MNXR55306

2. geranylgeranyltranstransferase (GGTT), EC 2.5.1.81
   2-trans,6-trans,10-trans-geranylgeranyl diphosphate(3-) + Isopentenyl diphosphate => all-trans-Pentaprenyl diphosphate + Diphosphate  (cytosol)
   Genes: SA_RS07365 or SA_RS07375
   MetaNetX MNXR71442

3. trans-pentaprenyltranstransferase (PPTT), EC 2.5.1.90
   Isopentenyl diphosphate + all-trans-Pentaprenyl diphosphate => all-trans-Hexaprenyl diphosphate + Diphosphate  (cytosol)
   Genes: SA_RS07365 or SA_RS07375
   MetaNetX MNXR74519

4. trans-hexaprenyltranstransferase (HEXTT), EC 2.5.1.30
   all-trans-Hexaprenyl diphosphate + Isopentenyl diphosphate => all-trans-Heptaprenyl diphosphate + Diphosphate  (cytosol)
   Genes: SA_RS07375 and SA_RS07365
   MetaNetX MNXR69238

5. all-trans-Heptaprenyltransferase (HETT), EC 2.5.1.90
   all-trans-Heptaprenyl diphosphate + Isopentenyl diphosphate => all-trans-Octaprenyl diphosphate + Diphosphate  (cytosol)
   MetaNetX MNXR74518

6. 2-C-methyl-D-erythritol 4-phosphate cytidylyltransferase (MEPCT), EC 2.7.7.60
   2-C-methyl-D-erythritol 4-phosphate + CTP + H+ => 4-(cytidine 5-diphospho)-2-C-methyl-D-erythritol + Diphosphate  (cytosol)
   Genes: SA_RS01445 or SA_RS01425
   MetaNetX MNXR69431

7. 4-(cytidine 5-diphospho)-2-C-methyl-D-erythritol kinase (CDPMEK), EC 2.7.1.148
   4-(cytidine 5-diphospho)-2-C-methyl-D-erythritol + ATP => 2-phospho-4-(cytidine 5-diphospho)-2-C-methyl-D-erythritol + ADP + H+  (cytosol)
   Genes: SA_RS02610
   MetaNetX MNXR1102

8. prenyl transferase (PREN), EC 2.5.1.30
   Farnesyl diphosphate + 4 Isopentenyl diphosphate => all-trans-Heptaprenyl diphosphate + 4 Diphosphate  (cytosol)

Genes: SA_RS02610, SA_RS07365, SA_RS07375, SA_RS01445, SA_RS01425